Transport in Anaerotruncus sp. G3(2012) (part 1 of 2)
Subsystem of communityA_1235835_3_modelXA_1000569_4_model (LuisSoares/MMinte), a genome-scale metabolic model of Anaerotruncus sp. G3(2012). It holds 313 reactions and 130 genes.
The model file names no subsystems; reactions are grouped by the subsystem or pathway that their identifiers have in BiGG, VMH, KEGG or MetaCyc, so a group may be only a fragment of its pathway.

- H [extracellular_0] + Fumarate [extracellular_0] <-> H [cytosol_0] + Fumarate [cytosol_0]. Transport of dicarboxylates extracellular, encoded by fig|1235835.3.peg.1623.
- H2O [cytosol_0] + ATP [cytosol_0] + Galactose [extracellular_0] -> ADP [cytosol_0] + Phosphate [cytosol_0] + H [cytosol_0] + Galactose [cytosol_0]. D galactose transport via ABC system, encoded by (fig|1235835.3.peg.113) and (fig|1235835.3.peg.112) and ((fig|1235835.3.peg.111) or (fig|1235835.3.peg.117)).
- Succinate [extracellular_0] + H [extracellular_0] <-> Succinate [cytosol_0] + H [cytosol_0]. Transport of succinate extracellular, encoded by fig|1235835.3.peg.1623.
- H2O [cytosol_0] + ATP [cytosol_0] + L methionine R oxide [extracellular_0] -> ADP [cytosol_0] + Phosphate [cytosol_0] + H [cytosol_0] + L methionine R oxide [cytosol_0]. L methionine R oxide transport via ABC system, encoded by (fig|1235835.3.peg.1885) and (fig|1235835.3.peg.1886) and unknown gene.
- H2O [cytosol_0] + ATP [cytosol_0] + Pb [cytosol_0] -> ADP [cytosol_0] + Phosphate [cytosol_0] + H [cytosol_0] + Pb [extracellular_0]. Lead Pb2 ABC transporter, encoded by (fig|1235835.3.peg.1365) or (fig|1235835.3.peg.336) or (fig|1235835.3.peg.1518) or (fig|1235835.3.peg.2749).
- Pb [extracellular_0] <-> Pb [compartment u]. EX Pb, no gene assigned.
- Pb [extracellular_0] <-> Pb [compartment u]. EX Pb, no gene assigned.
- H2O [cytosol_0] + ATP [cytosol_0] + L alanylglycine [extracellular_0] -> ADP [cytosol_0] + Phosphate [cytosol_0] + H [cytosol_0] + L alanylglycine [cytosol_0]. oligopeptide transporting ATPase, encoded by (fig|1235835.3.peg.610) or (fig|1235835.3.peg.608) or (fig|1235835.3.peg.609) or (fig|1235835.3.peg.201) or (fig|1235835.3.peg.2870).
- H2O [cytosol_0] + ATP [cytosol_0] + ala L Thr L [extracellular_0] -> ADP [cytosol_0] + Phosphate [cytosol_0] + H [cytosol_0] + ala L Thr L [cytosol_0]. Dipeptide transport via ABC system ala thr, encoded by (fig|1235835.3.peg.610) or (fig|1235835.3.peg.608) or (fig|1235835.3.peg.609) or (fig|1235835.3.peg.201) or (fig|1235835.3.peg.2870).
- H2O [cytosol_0] + ATP [cytosol_0] + ala L glu L [extracellular_0] -> ADP [cytosol_0] + Phosphate [cytosol_0] + H [cytosol_0] + ala L glu L [cytosol_0]. Dipeptide transport via ABC system ala glu, encoded by (fig|1235835.3.peg.610) or (fig|1235835.3.peg.608) or (fig|1235835.3.peg.609) or (fig|1235835.3.peg.201) or (fig|1235835.3.peg.2870).
- Phosphoenolpyruvate [cytosol_0] + Salicin [extracellular_0] <-> Pyruvate [cytosol_0] + Salicin 6P [cytosol_0]. salicin transport via PEP Pyr PTS, encoded by unknown genes and (fig|1235835.3.peg.589) and unknown genes.
- Phosphoenolpyruvate [cytosol_0] + GLUM [extracellular_0] <-> Pyruvate [cytosol_0] + D Glucosamine phosphate [cytosol_0]. D glucosamine transport via PEP Pyr PTS, encoded by unknown gene and (fig|1235835.3.peg.589).
- Phosphoenolpyruvate [cytosol_0] + D Fructose [extracellular_0] <-> Pyruvate [cytosol_0] + D fructose 1 phosphate [cytosol_0]. D fructose transport via PEP Pyr PTS, encoded by unknown gene and (fig|1235835.3.peg.589) and unknown genes.
- Phosphoenolpyruvate [cytosol_0] + D Mannitol [extracellular_0] <-> Pyruvate [cytosol_0] + D mannitol 1 phosphate [cytosol_0]. mannitol transport via PEP Pyr PTS, encoded by unknown genes and (fig|1235835.3.peg.589) and unknown genes.
- Phosphoenolpyruvate [cytosol_0] + Maltose [extracellular_0] <-> Pyruvate [cytosol_0] + maltose 6 phosphate [cytosol_0]. maltose transport via PEP Pyr PTS, encoded by unknown gene and (fig|1235835.3.peg.589) and unknown genes.
- Phosphoenolpyruvate [cytosol_0] + Sucrose [extracellular_0] <-> Pyruvate [cytosol_0] + 6 Phosphosucrose [cytosol_0]. sucrose transport via PEP Pyr PTS, encoded by unknown gene and (fig|1235835.3.peg.589) and unknown genes.
- Phosphoenolpyruvate [cytosol_0] + Dulcose [extracellular_0] <-> Pyruvate [cytosol_0] + Galactitol 1 phosphate [cytosol_0]. Galactitol transport via PEP Pyr PTS, encoded by unknown genes and (fig|1235835.3.peg.589) and unknown genes.
- Phosphoenolpyruvate [cytosol_0] + N Acetyl D glucosamine [extracellular_0] <-> Pyruvate [cytosol_0] + N Acetyl D glucosamine 6 phosphate [cytosol_0]. N Acetyl D glucosamine transport via PEP Pyr PTS, encoded by unknown genes and (fig|1235835.3.peg.589) and unknown gene.
- Phosphoenolpyruvate [cytosol_0] + Ursin [extracellular_0] <-> Pyruvate [cytosol_0] + Arbutin 6P [cytosol_0]. arbutin transport via PEP Pyr PTS, encoded by unknown genes and (fig|1235835.3.peg.589) and unknown genes.
- Phosphoenolpyruvate [cytosol_0] + Sorbitol [extracellular_0] <-> Pyruvate [cytosol_0] + Sorbitol 6 phosphate [cytosol_0]. D sorbitol transport via PEP Pyr PTS periplasm, encoded by unknown gene and (fig|1235835.3.peg.589) and unknown genes.
- Phosphoenolpyruvate [cytosol_0] + D Mannose [extracellular_0] <-> Pyruvate [cytosol_0] + D mannose 6 phosphate [cytosol_0]. D mannose transport via PEP Pyr PTS, encoded by unknown genes and (fig|1235835.3.peg.589) and unknown gene.
- D Glucose [extracellular_0] + Phosphoenolpyruvate [cytosol_0] <-> Pyruvate [cytosol_0] + D glucose 6 phosphate [cytosol_0]. D glucose transport via PEP Pyr PTS, encoded by unknown genes and (fig|1235835.3.peg.589) and unknown gene.
- Phosphoenolpyruvate [cytosol_0] + TRHL [extracellular_0] <-> Pyruvate [cytosol_0] + Trehalose 6 phosphate [cytosol_0]. trehalose transport via PEP Pyr PTS, encoded by unknown genes and (fig|1235835.3.peg.589) and unknown gene.
- L Proline [extracellular_0] + Na [extracellular_0] <-> L Proline [cytosol_0] + Na [cytosol_0]. NaProline L symporter, encoded by fig|1235835.3.peg.3193.
- L Glutamate [extracellular_0] + Na [extracellular_0] <-> L Glutamate [cytosol_0] + Na [cytosol_0]. Naglutamate symport, encoded by (fig|1235835.3.peg.1057) or ((fig|1235835.3.peg.1213) or RefSeq.1235835.3.ASTA01000018.CDS.151184.152386.rev).
- Glycine [extracellular_0] + Na [extracellular_0] <-> Glycine [cytosol_0] + Na [cytosol_0]. glycine transport in via sodium symport periplasm, encoded by fig|1235835.3.peg.2607.
- H [cytosol_0] + Na [extracellular_0] <-> H [extracellular_0] + Na [cytosol_0]. TRANS RXNBWI 115525cemaizeexpNA, encoded by (fig|1235835.3.peg.1162) or ((fig|1235835.3.peg.2436) and (fig|1235835.3.peg.1162)).
- Phosphate [extracellular_0] + 3 Na [extracellular_0] <-> Phosphate [cytosol_0] + 3 Na [cytosol_0]. phosphate transport inout via three Na symporter, encoded by fig|1235835.3.peg.3097.
- H2O [cytosol_0] + ATP [cytosol_0] + Cd2 [cytosol_0] -> ADP [cytosol_0] + Phosphate [cytosol_0] + H [cytosol_0] + Cd2 [extracellular_0]. Cadmium translocating P type ATPase, encoded by (fig|1235835.3.peg.1365) or (fig|1235835.3.peg.336) or (fig|1235835.3.peg.1518) or (fig|1235835.3.peg.2749).
- Cd2 [extracellular_0] <-> Cd2+ [compartment u]. EX Cd2, no gene assigned.
- Cd2 [extracellular_0] <-> Cd2+ [compartment u]. EX Cd2, no gene assigned.
- H2O [cytosol_0] + ATP [cytosol_0] + Cbl [extracellular_0] -> ADP [cytosol_0] + Phosphate [cytosol_0] + H [cytosol_0] + Cbl [cytosol_0]. ABC 5 RXNcp, encoded by unknown genes and ((fig|1235835.3.peg.3308) or (fig|1235835.3.peg.550)) and (fig|1235835.3.peg.1044).
- H2O [cytosol_0] -> H2O [extracellular_0]. TRANS RXNBWI 115401cemaizeexpOH, encoded by unknown gene.
- H2O [cytosol_0] + ATP [cytosol_0] + L Leucine [extracellular_0] -> ADP [cytosol_0] + Phosphate [cytosol_0] + H [cytosol_0] + L Leucine [cytosol_0]. nonpolar amino acid transporting ATPase, encoded by (fig|1235835.3.peg.1918) or (fig|1235835.3.peg.1913) or (fig|1235835.3.peg.1916) or (fig|1235835.3.peg.1917) or (fig|1235835.3.peg.1915).
- H [extracellular_0] + chromate [cytosol_0] <-> H [cytosol_0] + chromate [extracellular_0]. chromate transport out via proton antiport, encoded by fig|1235835.3.peg.2880.
- chromate [extracellular_0] <-> chromate [compartment u]. EX chromate, no gene assigned.
- chromate [extracellular_0] <-> chromate [compartment u]. EX chromate, no gene assigned.
- H2O [cytosol_0] + ATP [cytosol_0] + Cys Gly [extracellular_0] -> ADP [cytosol_0] + Phosphate [cytosol_0] + H [cytosol_0] + Cys Gly [cytosol_0]. oligopeptide transporting ATPase, encoded by (fig|1235835.3.peg.610) or (fig|1235835.3.peg.608) or (fig|1235835.3.peg.609) or (fig|1235835.3.peg.201) or (fig|1235835.3.peg.2870).
- L Arginine [extracellular_0] + Ornithine [cytosol_0] <-> L Arginine [cytosol_0] + Ornithine [extracellular_0]. arginineornithine antiporter periplasm, encoded by (fig|1235835.3.peg.323) or (fig|1235835.3.peg.1570) or (fig|1235835.3.peg.1572).
- Ornithine [extracellular_0] <-> Ornithine [compartment u]. EX Ornithine, no gene assigned.
- Ornithine [extracellular_0] <-> Ornithine [compartment u]. EX Ornithine, no gene assigned.
- H2O [cytosol_0] + ATP [cytosol_0] + Fe2 [extracellular_0] -> ADP [cytosol_0] + Phosphate [cytosol_0] + H [cytosol_0] + Fe2 [cytosol_0]. iron II transport via ABC system, encoded by (fig|1235835.3.peg.2442) or (fig|1235835.3.peg.540) or (fig|1235835.3.peg.1860) or (fig|1235835.3.peg.1363).
- H2O [cytosol_0] + ATP [cytosol_0] + Gly Met [extracellular_0] -> ADP [cytosol_0] + Phosphate [cytosol_0] + H [cytosol_0] + Gly Met [cytosol_0]. oligopeptide transporting ATPase, encoded by (fig|1235835.3.peg.610) or (fig|1235835.3.peg.608) or (fig|1235835.3.peg.609) or (fig|1235835.3.peg.201) or (fig|1235835.3.peg.2870).
- H2O [cytosol_0] + ATP [cytosol_0] + Phosphate [extracellular_0] <-> ADP [cytosol_0] + 2 Phosphate [cytosol_0] + H [cytosol_0]. phosphate transporting ATPase, encoded by (fig|1235835.3.peg.2006) and (fig|1235835.3.peg.2008) and (fig|1235835.3.peg.2007) and (fig|1235835.3.peg.2009).
- H2O [cytosol_0] + ATP [cytosol_0] + L Methionine [extracellular_0] -> ADP [cytosol_0] + Phosphate [cytosol_0] + L Methionine [cytosol_0] + H [cytosol_0]. nonpolar amino acid transporting ATPase, encoded by (fig|1235835.3.peg.1885) and (fig|1235835.3.peg.1886) and unknown gene.
- H [extracellular_0] + Citrate [extracellular_0] <-> H [cytosol_0] + Citrate [cytosol_0]. Transport of citrate extracellular, encoded by RefSeq_._1235835_._3_._ASTA01000006_._CDS_._93587_._94954_._fwd.
- H2O [cytosol_0] + ATP [cytosol_0] + Zn2 [extracellular_0] -> ADP [cytosol_0] + Phosphate [cytosol_0] + Zn2 [cytosol_0] + H [cytosol_0]. zinc transport via ABC system, encoded by (fig|1235835.3.peg.664) and unknown genes.
- H2O [cytosol_0] + ATP [cytosol_0] + ala L asp L [extracellular_0] -> ADP [cytosol_0] + Phosphate [cytosol_0] + H [cytosol_0] + ala L asp L [cytosol_0]. oligopeptide transporting ATPase, encoded by (fig|1235835.3.peg.610) or (fig|1235835.3.peg.608) or (fig|1235835.3.peg.609) or (fig|1235835.3.peg.201) or (fig|1235835.3.peg.2870).
- H2O [cytosol_0] + ATP [cytosol_0] + Taurine [extracellular_0] -> ADP [cytosol_0] + Phosphate [cytosol_0] + H [cytosol_0] + Taurine [cytosol_0]. ATP phosphohydrolase taurine importing, encoded by fig|1235835.3.peg.849.
- H2O [cytosol_0] + ATP [cytosol_0] + Gly Phe [extracellular_0] -> ADP [cytosol_0] + Phosphate [cytosol_0] + H [cytosol_0] + Gly Phe [cytosol_0]. Gly Phe ABC transporters, encoded by (fig|1235835.3.peg.610) or (fig|1235835.3.peg.608) or (fig|1235835.3.peg.609) or (fig|1235835.3.peg.201) or (fig|1235835.3.peg.2870).
- H [extracellular_0] + Xylose [extracellular_0] <-> H [cytosol_0] + Xylose [cytosol_0]. D xylose transport in via proton symport, encoded by fig|1235835.3.peg.2653.
- H2O [cytosol_0] + ATP [cytosol_0] + D Methionine [extracellular_0] -> ADP [cytosol_0] + Phosphate [cytosol_0] + H [cytosol_0] + D Methionine [cytosol_0]. D methionine transport via ABC system, encoded by (fig|1235835.3.peg.1885) and (fig|1235835.3.peg.1886) and unknown gene.
- L Alanine [extracellular_0] + H [extracellular_0] <-> L Alanine [cytosol_0] + H [cytosol_0]. TRANS RXNBWI 115637cemaizeexpL ALPHA ALANINE, encoded by fig|1235835.3.peg.3061.
- H2O [cytosol_0] + ATP [cytosol_0] + Gly Cys [extracellular_0] -> ADP [cytosol_0] + Phosphate [cytosol_0] + H [cytosol_0] + Gly Cys [cytosol_0]. Gly Cys ABC transporters, encoded by (fig|1235835.3.peg.610) or (fig|1235835.3.peg.608) or (fig|1235835.3.peg.609) or (fig|1235835.3.peg.201) or (fig|1235835.3.peg.2870).
- H2O [cytosol_0] + ATP [cytosol_0] + Gly Gln [extracellular_0] -> ADP [cytosol_0] + Phosphate [cytosol_0] + H [cytosol_0] + Gly Gln [cytosol_0]. oligopeptide transporting ATPase, encoded by (fig|1235835.3.peg.610) or (fig|1235835.3.peg.608) or (fig|1235835.3.peg.609) or (fig|1235835.3.peg.201) or (fig|1235835.3.peg.2870).
- H [extracellular_0] + Riboflavin [extracellular_0] <-> H [cytosol_0] + Riboflavin [cytosol_0]. riboflavin transport in via proton symport, encoded by fig|1235835.3.peg.2597.
- H2O [cytosol_0] + ATP [cytosol_0] + L Arabinose [extracellular_0] -> ADP [cytosol_0] + Phosphate [cytosol_0] + H [cytosol_0] + L Arabinose [cytosol_0]. L arabinose transport via ABC system, encoded by ((fig|1235835.3.peg.2029) or (fig|1235835.3.peg.1847)) or (fig|1235835.3.peg.2939) or (fig|1235835.3.peg.2938) or (fig|1235835.3.peg.2937).
- H2O [cytosol_0] + ATP [cytosol_0] + Vitamin B12r [extracellular_0] -> ADP [cytosol_0] + Phosphate [cytosol_0] + H [cytosol_0] + Vitamin B12r [cytosol_0]. ATP phosphohydrolase vitamin B12 importing, encoded by unknown gene and ((fig|1235835.3.peg.3308) or (fig|1235835.3.peg.550)) and (fig|1235835.3.peg.1044).
- H [extracellular_0] + D Alanine [extracellular_0] <-> H [cytosol_0] + D Alanine [cytosol_0]. D alanine transport via proton symport, encoded by fig|1235835.3.peg.3061.
- H2O [cytosol_0] + ATP [cytosol_0] + Thyminose [extracellular_0] -> ADP [cytosol_0] + Phosphate [cytosol_0] + H [cytosol_0] + Thyminose [cytosol_0]. monosaccharide transporting ATPase, encoded by (fig|1235835.3.peg.1133) and ((fig|1235835.3.peg.1110) or (fig|1235835.3.peg.263)) and (fig|1235835.3.peg.1135) and unknown gene.
- H2O [cytosol_0] + ATP [cytosol_0] + Maltose [extracellular_0] -> ADP [cytosol_0] + Phosphate [cytosol_0] + H [cytosol_0] + Maltose [cytosol_0]. TRANS RXNAVI 26732cebrachyexpCPD 3609, encoded by (fig|1235835.3.peg.2029) or (fig|1235835.3.peg.1847).
- H2O [cytosol_0] + ATP [cytosol_0] + Gly Tyr [extracellular_0] -> ADP [cytosol_0] + Phosphate [cytosol_0] + H [cytosol_0] + Gly Tyr [cytosol_0]. Gly Try ABC transporters, encoded by (fig|1235835.3.peg.610) or (fig|1235835.3.peg.608) or (fig|1235835.3.peg.609) or (fig|1235835.3.peg.201) or (fig|1235835.3.peg.2870).
- H2O [cytosol_0] + ATP [cytosol_0] + fe3 [extracellular_0] -> ADP [cytosol_0] + Phosphate [cytosol_0] + H [cytosol_0] + fe3 [cytosol_0]. ATP phosphohydrolase ferric ion transporting, encoded by unknown gene.
- Co2 [cytosol_0] <-> Co2 [extracellular_0]. cobalt Co2 transport via diffusion extracellular to periplasm, encoded by fig|1235835.3.peg.2189.
- H2O [cytosol_0] + ATP [cytosol_0] + L Methionine S oxide [extracellular_0] -> ADP [cytosol_0] + Phosphate [cytosol_0] + H [cytosol_0] + L Methionine S oxide [cytosol_0]. L methionine S oxide transport via ABC system, encoded by (fig|1235835.3.peg.1885) and (fig|1235835.3.peg.1886) and unknown gene.
- H2O [cytosol_0] + ATP [cytosol_0] + Hg2 [cytosol_0] -> ADP [cytosol_0] + Phosphate [cytosol_0] + H [cytosol_0] + Hg2 [extracellular_0]. Mercury Hg2 ABC transporter periplasm, encoded by (fig|1235835.3.peg.1365) or (fig|1235835.3.peg.336) or (fig|1235835.3.peg.1518) or (fig|1235835.3.peg.2749).
- Hg2 [extracellular_0] <-> Hg2+ [compartment u]. EX Hg2, no gene assigned.
- Hg2 [extracellular_0] <-> Hg2+ [compartment u]. EX Hg2, no gene assigned.
- H2O [cytosol_0] + ATP [cytosol_0] + Ala Leu [extracellular_0] -> ADP [cytosol_0] + Phosphate [cytosol_0] + H [cytosol_0] + Ala Leu [cytosol_0]. oligopeptide transporting ATPase, encoded by (fig|1235835.3.peg.610) or (fig|1235835.3.peg.608) or (fig|1235835.3.peg.609) or (fig|1235835.3.peg.201) or (fig|1235835.3.peg.2870).
- H2O [cytosol_0] + ATP [cytosol_0] + Nitrate [extracellular_0] -> ADP [cytosol_0] + Phosphate [cytosol_0] + H [cytosol_0] + Nitrate [cytosol_0]. nitrate transporting ATPase, encoded by fig|1235835.3.peg.849.
- H2O [cytosol_0] + ATP [cytosol_0] + gly asp L [extracellular_0] -> ADP [cytosol_0] + Phosphate [cytosol_0] + H [cytosol_0] + gly asp L [cytosol_0]. oligopeptide transporting ATPase, encoded by (fig|1235835.3.peg.610) or (fig|1235835.3.peg.608) or (fig|1235835.3.peg.609) or (fig|1235835.3.peg.201) or (fig|1235835.3.peg.2870).
- H2O [cytosol_0] + ATP [cytosol_0] + gly pro L [extracellular_0] -> ADP [cytosol_0] + Phosphate [cytosol_0] + H [cytosol_0] + gly pro L [cytosol_0]. Dipeptide transport via ABC system gly pro L, encoded by (fig|1235835.3.peg.610) or (fig|1235835.3.peg.608) or (fig|1235835.3.peg.609) or (fig|1235835.3.peg.201) or (fig|1235835.3.peg.2870).
- Sulfate [extracellular_0] + H [extracellular_0] <-> Sulfate [cytosol_0] + H [cytosol_0]. sulfate transport in via proton symport, encoded by (fig|1235835.3.peg.2926) or RefSeq.1235835.3.ASTA01000082.CDS.16247.17866.rev.
- H2O [cytosol_0] + ATP [cytosol_0] + Gly Leu [extracellular_0] -> ADP [cytosol_0] + Phosphate [cytosol_0] + H [cytosol_0] + Gly Leu [cytosol_0]. Gly Leu ABC transporters, encoded by (fig|1235835.3.peg.610) or (fig|1235835.3.peg.608) or (fig|1235835.3.peg.609) or (fig|1235835.3.peg.201) or (fig|1235835.3.peg.2870).
- H2O [cytosol_0] + ATP [cytosol_0] + L Isoleucine [extracellular_0] -> ADP [cytosol_0] + Phosphate [cytosol_0] + H [cytosol_0] + L Isoleucine [cytosol_0]. nonpolar amino acid transporting ATPase, encoded by (fig|1235835.3.peg.1918) or (fig|1235835.3.peg.1913) or (fig|1235835.3.peg.1916) or (fig|1235835.3.peg.1917) or (fig|1235835.3.peg.1915).
- H [extracellular_0] + K [cytosol_0] <-> H [cytosol_0] + K [extracellular_0]. TRANS RXNBWI 115525cemaizeexpK, encoded by (fig|1235835.3.peg.3271) or (fig|1235835.3.peg.3176) or (fig|1235835.3.peg.3177).
- K [extracellular_0] <-> K+ [compartment u]. EX K, no gene assigned.
- O2 [extracellular_0] <-> O2 [cytosol_0]. TRANS RXNAVI 26568ce, encoded by unknown gene.
- H2O [cytosol_0] + ATP [cytosol_0] + Vitamin B12 [extracellular_0] -> ADP [cytosol_0] + Phosphate [cytosol_0] + H [cytosol_0] + Vitamin B12 [cytosol_0]. Vitamin ABC transport, encoded by unknown gene and ((fig|1235835.3.peg.3308) or (fig|1235835.3.peg.550)) and (fig|1235835.3.peg.1044).
- H2O [cytosol_0] + ATP [cytosol_0] + gly glu L [extracellular_0] -> ADP [cytosol_0] + Phosphate [cytosol_0] + H [cytosol_0] + gly glu L [cytosol_0]. Dipeptide transport via ABC system gly glu, encoded by (fig|1235835.3.peg.610) or (fig|1235835.3.peg.608) or (fig|1235835.3.peg.609) or (fig|1235835.3.peg.201) or (fig|1235835.3.peg.2870).
- H2O [cytosol_0] + ATP [cytosol_0] + Ala Gln [extracellular_0] -> ADP [cytosol_0] + Phosphate [cytosol_0] + H [cytosol_0] + Ala Gln [cytosol_0]. oligopeptide transporting ATPase, encoded by (fig|1235835.3.peg.610) or (fig|1235835.3.peg.608) or (fig|1235835.3.peg.609) or (fig|1235835.3.peg.201) or (fig|1235835.3.peg.2870).
- H [extracellular_0] + Uracil [extracellular_0] <-> H [cytosol_0] + Uracil [cytosol_0]. Uracil permease, encoded by fig|1235835.3.peg.2565.
- H2O [cytosol_0] + ATP [cytosol_0] + met L ala L [extracellular_0] -> ADP [cytosol_0] + Phosphate [cytosol_0] + H [cytosol_0] + met L ala L [cytosol_0]. Dipeptide transport via ABC system met ala, encoded by (fig|1235835.3.peg.610) or (fig|1235835.3.peg.608) or (fig|1235835.3.peg.609) or (fig|1235835.3.peg.201) or (fig|1235835.3.peg.2870).
- H2O [cytosol_0] + ATP [cytosol_0] + L Valine [extracellular_0] -> ADP [cytosol_0] + Phosphate [cytosol_0] + H [cytosol_0] + L Valine [cytosol_0]. nonpolar amino acid transporting ATPase, encoded by (fig|1235835.3.peg.1918) or (fig|1235835.3.peg.1913) or (fig|1235835.3.peg.1916) or (fig|1235835.3.peg.1917) or (fig|1235835.3.peg.1915).
- H2O [cytosol_0] + ATP [cytosol_0] + gly asn L [extracellular_0] -> ADP [cytosol_0] + Phosphate [cytosol_0] + H [cytosol_0] + gly asn L [cytosol_0]. Dipeptide transport via ABC system gly asn, encoded by (fig|1235835.3.peg.610) or (fig|1235835.3.peg.608) or (fig|1235835.3.peg.609) or (fig|1235835.3.peg.201) or (fig|1235835.3.peg.2870).
- H2O [cytosol_0] + ATP [cytosol_0] + Ala His [extracellular_0] <-> ADP [cytosol_0] + Phosphate [cytosol_0] + H [cytosol_0] + Ala His [cytosol_0]. oligopeptide transporting ATPase, encoded by (fig|1235835.3.peg.610) or (fig|1235835.3.peg.608) or (fig|1235835.3.peg.609) or (fig|1235835.3.peg.201) or (fig|1235835.3.peg.2870).
- CO2 [extracellular_0] <-> CO2 [cytosol_0]. CO2 transporter via diffusion, encoded by unknown gene.
- H2O [cytosol_0] + ATP [cytosol_0] + D Glucose [extracellular_0] -> ADP [cytosol_0] + Phosphate [cytosol_0] + D Glucose [cytosol_0] + H [cytosol_0]. D Glucose ABC transport, encoded by (fig|1235835.3.peg.2029) or (fig|1235835.3.peg.1847).
- L Lysine [extracellular_0] + H [extracellular_0] -> L Lysine [cytosol_0] + H [cytosol_0]. TRANS RXN 58cp, encoded by unknown gene.
- L Tryptophan [extracellular_0] + H [extracellular_0] -> L Tryptophan [cytosol_0] + H [cytosol_0]. TRANS RXNBWI 115637cemaizeexpTRP, encoded by unknown gene.
- H [extracellular_0] + Thiamine phosphate [extracellular_0] -> H [cytosol_0] + Thiamine phosphate [cytosol_0]. Trimetaphosphate transport in via proton symport, encoded by unknown gene.
- NAD [cytosol_0] + 2.8 H [extracellular_0] + 2 Demethylmenaquinol 8 [cytosol_0] -> NADH [cytosol_0] + 3.8 H [cytosol_0] + 2 Demethylmenaquinone 8 [cytosol_0]. NADH dehydrogenase demethylmenaquinone 8 28 protons, encoded by unknown gene.
- H [extracellular_0] + Folate [extracellular_0] -> H [cytosol_0] + Folate [cytosol_0]. folate transport via proton simport, encoded by unknown gene.
- Niacin [extracellular_0] -> Niacin [cytosol_0]. Nicotinate transport Plasma membrane, encoded by unknown gene.
- H2O [cytosol_0] + ATP [cytosol_0] + Heme [extracellular_0] -> ADP [cytosol_0] + Phosphate [cytosol_0] + Heme [cytosol_0] + H [cytosol_0]. Heme transport via ABC system, encoded by unknown gene.
- Cl [extracellular_0] -> Cl [cytosol_0]. chloride Cl 1 transport via diffusion extracellular to periplasm, encoded by unknown gene.
- 5 Methylthioadenosine [cytosol_0] -> 5 Methylthioadenosine [extracellular_0]. 5mta transport irreversible extracellular, encoded by unknown gene.
- 5 Methylthioadenosine [extracellular_0] <-> 5-Methylthioadenosine [compartment u]. EX 5 Methylthioadenosine, no gene assigned.
- PAN [extracellular_0] + Na [extracellular_0] -> PAN [cytosol_0] + Na [cytosol_0]. TRANS RXN 117cp, encoded by unknown gene.
- Ca2 [extracellular_0] + H [cytosol_0] -> Ca2 [cytosol_0] + H [extracellular_0]. calcium transport inout via proton antiporter, encoded by unknown gene.
- Mn2 [extracellular_0] + H [extracellular_0] -> Mn2 [cytosol_0] + H [cytosol_0]. manganese transport in via proton symport, encoded by unknown gene.
- H [extracellular_0] <-> H+ [compartment u]. EX H, no gene assigned.
- Fumarate [extracellular_0] <-> Fumarate [compartment u]. EX Fumarate, no gene assigned.
- 4 5 dihydroxy 2 3 pentanedione [cytosol_0] <-> 4-5-dihydroxy-2-3-pentanedione [compartment u]. EX 4 5 dihydroxy 2 3 pentanedione, no gene assigned.
- Galactose [extracellular_0] <-> Galactose [compartment u]. EX Galactose, no gene assigned.
- Succinate [extracellular_0] <-> Succinate [compartment u]. EX Succinate, no gene assigned.
- L methionine R oxide [extracellular_0] <-> L-methionine R-oxide [compartment u]. EX L methionine R oxide, no gene assigned.
- L methionine R oxide [extracellular_0] <-> L-methionine R-oxide [compartment u]. EX L methionine R oxide, no gene assigned.
- L alanylglycine [extracellular_0] <-> L-alanylglycine [compartment u]. EX L alanylglycine, no gene assigned.
- ala L Thr L [extracellular_0] <-> ala-L-Thr-L [compartment u]. EX ala L Thr L, no gene assigned.
- ala L glu L [extracellular_0] <-> ala-L-glu-L [compartment u]. EX ala L glu L, no gene assigned.
- Salicin [extracellular_0] <-> Salicin [compartment u]. EX Salicin, no gene assigned.
- L Proline [extracellular_0] <-> L-Proline [compartment u]. EX L Proline, no gene assigned.
- Na [extracellular_0] <-> Na+ [compartment u]. EX Na, no gene assigned.
- Cbl [extracellular_0] <-> Cbl [compartment u]. EX Cbl, no gene assigned.
- Cbl [extracellular_0] <-> Cbl [compartment u]. EX Cbl, no gene assigned.
- GLUM [extracellular_0] <-> GLUM [compartment u]. EX GLUM, no gene assigned.
- D Fructose [extracellular_0] <-> D-Fructose [compartment u]. EX D Fructose, no gene assigned.
- H2O [extracellular_0] <-> H2O [compartment u]. EX H2O, no gene assigned.
- L Glutamate [extracellular_0] <-> L-Glutamate [compartment u]. EX L Glutamate, no gene assigned.
- L Glutamate [extracellular_0] <-> L-Glutamate [compartment u]. EX L Glutamate, no gene assigned.
- L Leucine [extracellular_0] <-> L-Leucine [compartment u]. EX L Leucine, no gene assigned.
- L Leucine [extracellular_0] <-> L-Leucine [compartment u]. EX L Leucine, no gene assigned.
- D Mannitol [extracellular_0] <-> D-Mannitol [compartment u]. EX D Mannitol, no gene assigned.
- Cys Gly [extracellular_0] <-> Cys-Gly [compartment u]. EX Cys Gly, no gene assigned.
- L Arginine [extracellular_0] <-> L-Arginine [compartment u]. EX L Arginine, no gene assigned.
- Fe2 [extracellular_0] <-> Fe2+ [compartment u]. EX Fe2, no gene assigned.
- Fe2 [extracellular_0] <-> Fe2+ [compartment u]. EX Fe2, no gene assigned.